One subsystem of AGORA2 Staphylococcus epidermidis SK135, a genome-scale metabolic model of Staphylococcus epidermidis SK135, version 2.01: 11 reactions and 7 genes.

reaction | equation | compartment | EC | gene rule | PMID
Cobinamide adenyltransferase | ATP + Cobinamide + H+ ⇌ Adenosyl cobinamide + triphosphate(5-) | cytosol | 2.5.1.17 | - | -
Adenosyl cobinamide kinase | Adenosyl cobinamide + ATP → Adenosyl cobinamide phosphate + ADP + H+ | cytosol | 2.7.1.156 | HMPREF0797_RS07945 or WP_002438418.1 | -
Adenosyl cobinamide phosphate guanyltransferase | Adenosyl cobinamide phosphate + GTP + H+ → Adenosine-GDP-cobinamide + Diphosphate | cytosol | 2.7.1.156 | - | -
Adenosylcobalamin 5-phosphate synthase | Adenosine-GDP-cobinamide + N1-(alpha-D-ribosyl)-5,6-dimethylbenzimidazole → Adenosylcobalamin + GMP + H+ | cytosol | 3.1.3.73 | - | -
Adenosyl cobinamide kinase (GTP) | Adenosyl cobinamide + GTP → Adenosyl cobinamide phosphate + GDP + H+ | cytosol | 2.7.1.156 | HMPREF0797_RS07945 or WP_002438418.1 | -
Oxygen Independent coproporphyrinogen-III oxidase | 2 S-Adenosyl-L-methionine + Coproporphyrinogen III → 2 CO2 + 2 5-Deoxyadenosine + 2 L-methionine + Protoporphyrinogen IX | cytosol | 1.3.99.22 | - | -
alpha-ribazole 5-phosphate phosphatase | N1-(5-Phospho-alpha-D-ribosyl)-5,6-dimethylbenzimidazole + H2O → phosphate + N1-(alpha-D-ribosyl)-5,6-dimethylbenzimidazole | cytosol | 3.1.3.- | - | -
S adenosyl L methionine uroporphyrinogen III C methyltransferase | S-Adenosyl-L-methionine + Uroporphyrinogen III ⇌ S-Adenosyl-L-homocysteine + H+ + Precorrin 1 | cytosol | - | HMPREF0797_RS00250 or HMPREF0797_RS08230 | -
S adenosyl L methionine precorrin 1 C methyltransferase | S-Adenosyl-L-methionine + Precorrin 1 ⇌ S-Adenosyl-L-homocysteine + dihydrosirohydrochlorin | cytosol | - | HMPREF0797_RS08230 or HMPREF0797_RS00250 | -
sirohydrochlorin dehydrogenase (NAD) | dihydrosirohydrochlorin + NAD+ → H+ + NADH + sirohydrochlorin | cytosol | 1.3.1.76, 2.1.1.107 | 596317.3.2389_2.peg or 596317.3.2390_1.peg or 596317.3.711_2.peg | -
sirohydrochlorin ferrochelatase | Fe2+ + sirohydrochlorin → 3 H+ + Siroheme | cytosol | 2.1.1.107, 1.3.1.76, 4.99.1.4 | - | -

Genes: HMPREF0797_RS07945, WP_002438418.1, HMPREF0797_RS08230, HMPREF0797_RS00250, 596317.3.2389_2.peg, 596317.3.2390_1.peg, 596317.3.711_2.peg

Subsystem: Vitamin B12 metabolism